modelPP_COL (edkerk/pcSecYeastSpecies): Tyrosine, Tryptophan, and Phenylalanine Metabolism
Organism: Komagataella phaffii GS115
3 reactions.
The model file names no subsystems; reactions are grouped by the subsystem or pathway that their identifiers have in BiGG, VMH, KEGG or MetaCyc, so a group may be only a fragment of its pathway.

reaction | equation | compartment | EC | gene rule | PMID
2-deoxy-D-arabino-heptulosonate 7-phosphate synthetase, mitochondrial | H2O + Phosphoenolpyruvate + D-Erythrose 4-phosphate => Phosphate + 2-Dehydro-3-deoxy-D-arabino-heptonate 7-phosphate | mitochondrion | 2.5.1.54 | - | -
diamine transaminase | Acetyl-CoA + Spermine => H+ + CoA + N1-Acetylspermine | cytoplasm | 2.3.1.57 | - | -
prephenate dehydrogenase | NAD+ + Prephenate => CO2 + NADH + 3-(4-Hydroxyphenyl)pyruvate | cytoplasm | 1.3.1.12 | - | -